KBase model GCF_001878675.1: Citrate cycle (TCA cycle)
Organism: Virgibacillus halodenitrificans
11 reactions and 10 genes.
The model file names no subsystems; reactions are grouped by the subsystem or pathway that their identifiers have in BiGG, VMH, KEGG or MetaCyc, so a group may be only a fragment of its pathway.

1. (S)-malate:NAD+ oxidoreductase, EC 1.1.1.299, 1.1.1.37
   NAD + L-Malate <=> NADH + Oxaloacetate + H+  (cytosol)
   Genes: mdh

2. acetyl-CoA:oxaloacetate C-acetyltransferase (thioester-hydrolysing), EC 2.3.3.1, 2.3.3.16, 2.3.3.3
   H2O + Acetyl-CoA + Oxaloacetate => CoA + H+ + Citrate  (cytosol)
   Genes: citZ

3. citrate hydro-lyase (cis-aconitate-forming), EC 4.2.1.3, 4.2.1.4
   Citrate <=> H2O + cis-Aconitate  (cytosol)
   Genes: acnA and BME96_RS11885

4. isocitrate hydro-lyase (cis-aconitate-forming), EC 4.2.1.3
   Isocitrate <=> H2O + cis-Aconitate  (cytosol)
   Genes: acnA and BME96_RS11885

5. Succinate:CoA ligase (ADP-forming), EC 6.2.1.5
   ATP + CoA + Succinate <=> ADP + Phosphate + Succinyl-CoA  (cytosol)
   Genes: sucC and sucD

6. succinyl-CoA:enzyme N6-(dihydrolipoyl)lysine S-succinyltransferase, EC 2.3.1.61
   Succinyl-CoA + Dihydrolipoamide <=> CoA + S-Succinyldihydrolipoamide  (cytosol)
   Genes: odhB

7. 3-Carboxy-1-hydroxypropyl-ThPP:lipoamde, EC 1.2.4.2
   Lipoamide + 3-Carboxy-1-hydroxypropyl-ThPP <=> TPP + S-Succinyldihydrolipoamide  (cytosol)
   Genes: BME96_RS04055

8. 2-Oxoglutarate:Thiamin diphosphate 2-oxidoreductase(decarboxylating, EC 1.2.4.2
   2-Oxoglutarate + TPP + H+ => CO2 + 3-Carboxy-1-hydroxypropyl-ThPP  (cytosol)
   Genes: BME96_RS04055

9. (S)-malate hydro-lyase (fumarate-forming), EC 4.2.1.2
   L-Malate <=> H2O + Fumarate  (cytosol)
   Genes: fumC

10. Isocitrate:NADP+ oxidoreductase (decarboxylating), EC 1.1.1.42
   NADP + Isocitrate <=> NADPH + H+ + Oxalosuccinate  (cytosol)
   Genes: icd

11. oxalosuccinate carboxy-lyase (2-oxoglutarate-forming), EC 1.1.1.42, 4.1.1.-
   H+ + Oxalosuccinate => CO2 + 2-Oxoglutarate  (cytosol)
   Genes: icd